AGORA2 Campylobacter jejuni subsp jejuni IA3902: Lysine metabolism
Organism: Campylobacter jejuni subsp jejuni IA3902
17 reactions and 22 genes.

1. Lysine biosynthesis AAA pathway 2/AcetylCoA to Lysine (ACCOALYS2)
   N2-Acetyl-L-aminoadipyl-delta-phosphate + NADPH → N2-Acetyl-L-aminoadipate semialdehyde + NADP+ + phosphate  (cytosol)
   Genes: WP_014516781.1 or CJSA_RS05095

2. Acetyl-L,L-diaminopimelate aminotransferase (ACEDIPIT), EC 2.6.1.-
   2-Oxoglutarate + N6-Acetyl-LL-2,6-diaminoheptanedioate ⇌ N Acetyl L 2 amino 6 oxopimelate + L-glutamate  (cytosol)
   Genes: 567106.3.601.peg

3. N6-(L-1,3-Dicarboxypropyl)-L-lysine:NAD+ oxidoreductase (SACCRPOR)
   H2O + NAD+ + L-saccharopinate(1-) ⇌ L-allysine + L-glutamate + H+ + NADH  (cytosol)
   Genes: WP_002852026.1

4. succinyldiaminopimelate transaminase (SDPTA), EC 2.6.1.17
   2-Oxoglutarate + N-Succinyl-LL-2,6-diaminoheptanedioate ⇌ L-glutamate + N-Succinyl-2-L-amino-6-oxoheptanedioate  (cytosol)
   Genes: 567106.3.224_8.peg

5. N2-(D-1-carboxylethyl)-L-lysine:NADP+ oxidoreductase (L-lysine-forming) (CELYSOR)
   H2O + Lysopine + NADP+ ⇌ H+ + L-lysine + NADPH + Pyruvate  (cytosol)
   Genes: CJSA_RS05355 or WP_002868635.1

6. lysine decarboxylase (LYSDC), EC 4.1.1.18
   H+ + L-lysine → 1,5-Diaminopentane + CO2  (cytosol)
   Genes: WP_010891885.1 or CJSA_RS03795

7. 4-hydroxy-tetrahydrodipicolinate synthase (4HTHDS)
   L-Aspartate 4-semialdehyde + Pyruvate ⇌ 4-hydroxy-tetrahydrodipicolinate + H2O + H+  (cytosol)
   Genes: 567106.3.475.peg or 567106.3.797.peg

8. 4-hydroxy-tetrahydrodipicolinate reductase (4HTHDR)
   4-hydroxy-tetrahydrodipicolinate + H+ + NADH ⇌ H2O + NAD+ + 2,3,4,5-Tetrahydrodipicolinate  (cytosol)
   Genes: 567106.3.194.peg

9. 2,3,4,5-Tetrahydrodipicolinate:NAD+ oxidoreductase (THDPOR)
   NAD+ + 2,3,4,5-Tetrahydrodipicolinate ⇌ 2,3-Dihydrodipicolinate + H+ + NADH  (cytosol)
   Genes: WP_002851545.1

10. dihydrodipicolinate reductase (NADPH) (DHDPRy), EC 1.3.1.26
   2,3-Dihydrodipicolinate + H+ + NADPH → NADP+ + 2,3,4,5-Tetrahydrodipicolinate  (cytosol)
   Genes: WP_002851545.1

11. tetrahydrodipicolinate succinylase (THDPS), EC 2.3.1.117
   H2O + Succinyl-CoA + 2,3,4,5-Tetrahydrodipicolinate → CoA + N-Succinyl-2-L-amino-6-oxoheptanedioate  (cytosol)
   Genes: 567106.3.1569.peg

12. D-2,6-Diaminohexanoic acid 5,6-aminomutase (DAHAM)
   D-lysine ⇌ 2,5-Diaminohexanoate  (cytosol)
   Genes: WP_002852533.1

13. N-acetyl-L,L-diaminopimelate deacetylase (DAPDA), EC 3.5.1.47
   H2O + N6-Acetyl-LL-2,6-diaminoheptanedioate ⇌ LL-2,6-Diaminoheptanedioate + Acetate  (cytosol)
   Genes: 567106.3.1497_17.peg

14. diaminopimelate epimerase (DAPE), EC 5.1.1.7
   LL-2,6-Diaminoheptanedioate ⇌ meso-2,6-Diaminoheptanedioate  (cytosol)
   Genes: WP_002851173.1 or CJSA_RS07550

15. diaminopimelate decarboxylase (DAPDC), EC 4.1.1.20
   meso-2,6-Diaminoheptanedioate + H+ → CO2 + L-lysine  (cytosol)
   Genes: WP_002858733.1 or CJSA_RS01535

16. succinyl-diaminopimelate desuccinylase (SDPDS), EC 3.5.1.18
   H2O + N-Succinyl-LL-2,6-diaminoheptanedioate → LL-2,6-Diaminoheptanedioate + Succinate  (cytosol)
   Genes: 567106.3.1032.peg

17. rxn01421 (r0396)
   2-oxoadipate(2-) + NAD+ + Ammonium ⇌ 2-aminomuconate(2-) + H2O + H+ + NADH  (cytosol)
   Genes: WP_014516859.1

Genes: 567106.3.194.peg, 567106.3.475.peg, 567106.3.797.peg, WP_014516781.1, CJSA_RS05095, 567106.3.601.peg, CJSA_RS05355, WP_002868635.1, WP_002852533.1, 567106.3.1497_17.peg, WP_002858733.1, CJSA_RS01535, WP_002851173.1, CJSA_RS07550, WP_002851545.1, WP_010891885.1, CJSA_RS03795, WP_002852026.1, 567106.3.1032.peg, 567106.3.224_8.peg, 567106.3.1569.peg, WP_014516859.1